One subsystem of AGORA 1.03 Hafnia alvei BIDMC 31, a genome-scale metabolic model of Hafnia alvei BIDMC 31: 6 reactions and 9 genes.

reaction | equation | compartment | EC | gene rule | PMID
Sulfate adenyltransferase | ATP + GTP + H2O + sulfate → 5-adenylyl sulfate(2-) + GDP + phosphate + Diphosphate | cytosol | 2.7.7.4 | g.209992.CDS.3246 and g.209992.CDS.3102 | -
Taurine dioxygenase | 2-Oxoglutarate + O2 + Taurine → Aminoacetaldehyde + CO2 + H+ + Sulfite + Succinate | cytosol | 1.14.11.17 | g.209992.CDS.343 | -
Thiosulfate Sulfurtransferase | hydrogen cyanide + thiosulfate(2-) ⇌ H+ + Sulfite + thiocyanate | cytosol | - | g.209992.CDS.3439 | -
FMN-dependent monooxygenase taurine | Reduced FMN + O2 + Taurine → Aminoacetaldehyde + FMN + H2O + H+ + Sulfite | cytosol | - | g.209992.CDS.3204 or g.209992.CDS.1949 or g.209992.CDS.2463 | -
AMP,sulfite:thioredoxin-disulfide oxidoreductase(adenosine-5-phosphosulfate-forming) | H2O + Phosphoadenosine phosphosulfate + Reduced thioredoxin → AMP + 2 H+ + phosphate + Sulfite + Oxidized thioredoxin | cytosol | - | g.209992.CDS.3540 and unknown gene | -
Thioredoxin reductase (EC 1.8.1.9) | H+ + NADPH + Oxidized thioredoxin ⇌ NADP+ + Reduced thioredoxin | cytosol | - | g.209992.CDS.1236 | -

Subsystem: Sulfur metabolism